Cardiolipin Biosynthesis CL(a-15:0/a-17:0/22:0/i-24:0) (SMP0419293)

Organism: Mus musculus
Category: Metabolite Pathway / Metabolic

Description
Cardiolipin (CL) is an important component of the inner mitochondrial membrane where it constitutes about 20% of the total lipid composition. It is essential for the optimal function of numerous enzymes that are involved in mitochondrial energy metabolism (Wikipedia). Cardiolipin biosynthesis occurs mainly in the mitochondria, but there also exists an alternative synthesis route for CDP-diacylglycerol that takes place in the endoplasmic reticulum. This second route may supplement this pathway. All membrane-localized enzymes are coloured dark green in the image. First, dihydroxyacetone phosphate (or glycerone phosphate) from glycolysis is used by the cytosolic enzyme glycerol-3-phosphate dehydrogenase [NAD(+)] to synthesize sn-glycerol 3-phosphate. Second, the mitochondrial outer membrane enzyme glycerol-3-phosphate acyltransferase esterifies an acyl-group to the sn-1 position of sn-glycerol 3-phosphate to form 1-acyl-sn-glycerol 3-phosphate (lysophosphatidic acid or LPA). Third, the enzyme 1-acyl-sn-glycerol-3-phosphate acyltransferase converts LPA into phosphatidic acid (PA or 1,2-diacyl-sn-glycerol 3-phosphate) by esterifying an acyl-group to the sn-2 position of the glycerol backbone. PA is then transferred to the inner mitochondrial membrane to continue cardiolipin synthesis. Fourth, magnesium-dependent phosphatidate cytidylyltransferase catalyzes the conversion of PA into CDP-diacylglycerol. Fifth, CDP-diacylglycerol--glycerol-3-phosphate 3-phosphatidyltransferase synthesizes phosphatidylglycerophosphate (PGP). Sixth, phosphatidylglycerophosphatase and protein-tyrosine phosphatase dephosphorylates PGP to form phosphatidylglycerol (PG). Last, cardiolipin synthase catalyzes the synthesis of cardiolipin by transferring a phosphatidyl group from a second CDP-diacylglycerol to PG. It requires a divalent metal cation cofactor.

References
PMID 3027100, PMID 3755721, PMID 3015943, PMID 1721057, PMID 16682971, PMID 16141072